Purine metabolism in an organism or community that the file does not name
Subsystem of S72_minglc_871_04-11-2021 (andreas-wagner-uzh/community-assembly-2022), a genome-scale metabolic model of an organism or community that the file does not name. It holds 15 reactions.
The model file names no subsystems; reactions are grouped by the subsystem or pathway that their identifiers have in BiGG, VMH, KEGG or MetaCyc, so a group may be only a fragment of its pathway.

- 5-Hydroxy-2-oxo-4-ureido-2,5-dihydro-1H-imidazole-5-carboxylate → CO2 + (R)-Allantoin in the cytosol. rxn04457, no gene assigned.
- H2O + gdp → Phosphate + GMP in the cytosol. GDP phosphohydrolase, no gene assigned.
- GTP + GMP → H2O + gp4g in the cytosol. P1,P4-Bis(5'-nucleosyl)-tetraphosphate nucleotidohydrolase, no gene assigned.
- H2O + Adenine → NH3 + HYXN in the cytosol. Adenine aminohydrolase, no gene assigned.
- H2O + imp ⇌ ribose-5-phosphate + HYXN in the cytosol. 5'-Inosinate phosphoribohydrolase, no gene assigned.
- H2O + adn ⇌ NH3 + ins in the cytosol. Adenosine aminohydrolase, no gene assigned.
- Phosphate + xtsn ⇌ xan + Ribose 1-phosphate in the cytosol. Xanthosine:orthophosphate ribosyltransferase, no gene assigned.
- Phosphate + gsn ⇌ gua + Ribose 1-phosphate in the cytosol. guanosine:orthophosphate ribosyltransferase, no gene assigned.
- H2O + gsn → rib-D + gua in the cytosol. Guanosine ribohydrolase, no gene assigned.
- ATP + NH3 + xmp → PPi + AMP + GMP in the cytosol. Xanthosine-5'-phosphate:ammonia ligase (AMP-forming), no gene assigned.
- H2O + ADP → Phosphate + AMP in the cytosol. ATP pyrophosphohydrolase, no gene assigned.
- ATP + ADP → Phosphate + AppppA in the cytosol. ADP:ATP adenylyltransferase, no gene assigned.
- 5aizc ⇌ CO2 + air in the cytosol. 1-(5-Phospho-D-ribosyl)-5-amino-4-imidazolecarboxylate carboxy-lyase, no gene assigned.
- Tetrahydrofolate + Formiminoglycine → Glycine + 5-Formiminotetrahydrofolate in the cytosol. 5-Formiminotetrahydrofolate:glycine N-formiminotransferase, no gene assigned.
- H2O + AMP → NH3 + imp in the cytosol. AMP aminohydrolase, no gene assigned.